Transport reactions in Homo sapiens (part 4 of 15)
Subsystem of ecModel_batch (SysBioChalmers/EnzymeConstrained_humanModels), a genome-scale metabolic model of Homo sapiens. It holds 3405 reactions and 360 genes.

673. HMR_6096
   HCO3- [cytosol] + thyroxine [extracellular] => HCO3- [extracellular] + thyroxine [cytosol]
   Genes: SLCO4A1

674. Tauroursodeoxycholic acid 3-sulfate transport via bicarbonate countertransport (reversible)
   HCO3- [extracellular] + Tauroursodeoxycholic acid 3-sulfate [cytosol] => HCO3- [cytosol] + Tauroursodeoxycholic acid 3-sulfate [extracellular]
   Genes: SLCO1B3

675. HMR_6098
   HCO3- [cytosol] + triiodothyronine [extracellular] => HCO3- [extracellular] + triiodothyronine [cytosol]
   Genes: SLCO4A1

676. Ursocholic acid transport via bicarbonate countertransport (reversible)
   HCO3- [extracellular] + Ursocholic acid; 3alpha,7beta,12alpha-Trihydroxy-5beta-cholan-24-oic acid; 3alpha,7beta,12alpha-Trihydroxy-5beta-cholanic acid; 7beta-Hydroxyisocholic acid; 7-Epicholic acid [cytosol] => HCO3- [cytosol] + Ursocholic acid; 3alpha,7beta,12alpha-Trihydroxy-5beta-cholan-24-oic acid; 3alpha,7beta,12alpha-Trihydroxy-5beta-cholanic acid; 7beta-Hydroxyisocholic acid; 7-Epicholic acid [extracellular]
   Genes: SLC51A

677. HMR_6101
   HCO3- [cytosol] + prostaglandin E2 [extracellular] => HCO3- [extracellular] + prostaglandin E2 [cytosol]
   Genes: SLCO4A1 or SLCO3A1

678. Ursodeoxycholic acid 3-sulfate transport via bicarbonate countertransport (reversible)
   HCO3- [extracellular] + Ursodeoxycholic acid 3-sulfate [cytosol] => HCO3- [cytosol] + Ursodeoxycholic acid 3-sulfate [extracellular]
   Genes: SLCO1B3

679. HMR_6118
   HCO3- [cytosol] + reverse triiodthyronine [extracellular] + S-glutathionyl-2-4-dinitrobenzene [cytosol] => HCO3- [extracellular] + reverse triiodthyronine [cytosol] + S-glutathionyl-2-4-dinitrobenzene [extracellular]
   Genes: SLCO1A2 and SLCO1B3

680. Ursodeoxycholic acid transport via bicarbonate countertransport (reversible)
   HCO3- [extracellular] + ursodeoxycholate [cytosol] => HCO3- [cytosol] + ursodeoxycholate [extracellular]
   Genes: SLC51A

681. HMR_6130
   estrone 3-sulfate [extracellular] + glutathionyl-leukotriene C4 [cytosol] + HCO3- [cytosol] => estrone 3-sulfate [cytosol] + glutathionyl-leukotriene C4 [extracellular] + HCO3- [extracellular]
   Genes: SLCO1B1

682. HMR_6532
   2 chloride [extracellular] + HCO3- [cytosol] => 2 chloride [cytosol] + HCO3- [extracellular]
   Genes: SLC4A8 or SLC26A6

683. HMR_6534
   chloride [extracellular] + 2 HCO3- [cytosol] => chloride [cytosol] + 2 HCO3- [extracellular]
   Genes: SLC26A2

684. HMR_7651
   estradiol-17beta 3-glucuronide [extracellular] + HCO3- [cytosol] => estradiol-17beta 3-glucuronide [cytosol] + HCO3- [extracellular]
   Genes: SLCO4A1

685. HMR_7650
   ATP [cytosol] + estradiol-17beta 3-glucuronide [cytosol] + H2O [cytosol] => ADP [cytosol] + estradiol-17beta 3-glucuronide [extracellular] + Pi [cytosol]
   Genes: ABCC4

686. HMR_7649
   estradiol-17beta 3-glucuronide [cytosol] => estradiol-17beta 3-glucuronide [endoplasmic reticulum]
   Genes: SLCO4A1

687. (reversible)
   estradiol-17beta 3-glucuronide [endoplasmic reticulum] => estradiol-17beta 3-glucuronide [cytosol]
   Genes: SLCO4A1

688. 17-Beta-D-Glucuronide Transport (ATP-Dependent)
   ATP [cytosol] + estradiol-17beta 3-glucuronide [cytosol] + H2O [cytosol] => ADP [cytosol] + estradiol-17beta 3-glucuronide [extracellular] + H+ [cytosol] + Pi [cytosol]
   Genes: ABCC4

689. HMR_7902
   2 HCO3- [cytosol] + oxalate [extracellular] => 2 HCO3- [extracellular] + oxalate [cytosol]
   Genes: SLC26A1 or SLC26A2

690. HMR_6531
   2 chloride [extracellular] + oxalate [cytosol] => 2 chloride [cytosol] + oxalate [extracellular]
   Genes: SLC26A6

691. HMR_8736
   oxalate [cytosol] + 2 sulfate [extracellular] => oxalate [extracellular] + 2 sulfate [cytosol]
   Genes: SLC26A6

692. HMR_6530
   chloride [extracellular] + 2 sulfate [cytosol] => chloride [cytosol] + 2 sulfate [extracellular]
   Genes: SLC26A6

693. HMR_9590
   2 H+ [extracellular] + sulfate [extracellular] => 2 H+ [cytosol] + sulfate [cytosol]
   Genes: SLC26A1 or SLC26A2

694. Transport of Quinolinic Acid
   sulfate [cytosol] + quinolinate [extracellular] => quinolinate [cytosol] + sulfate [extracellular]
   Genes: SLC22A6

695. Transport of Quinolinic Acid (reversible)
   quinolinate [cytosol] + sulfate [extracellular] => sulfate [cytosol] + quinolinate [extracellular]
   Genes: SLC22A6

696. (reversible)
   succinate [mitochondria] + sulfate [cytosol] => succinate [cytosol] + sulfate [mitochondria]
   Genes: SLC25A10

697. HMR_4864
   succinate [cytosol] + sulfite [mitochondria] => succinate [mitochondria] + sulfite [cytosol]
   Genes: SLC25A10

698. HMR_4854
   fumarate [cytosol] + succinate [mitochondria] => fumarate [mitochondria] + succinate [cytosol]
   Genes: SLC25A10

699. HMR_3971
   fumarate [mitochondria] + Pi [cytosol] => fumarate [cytosol] + Pi [mitochondria]
   Genes: SLC25A10

700. HMR_4855
   fumarate [cytosol] + malate [mitochondria] => fumarate [mitochondria] + malate [cytosol]
   Genes: SLC25A11

701. (reversible)
   fumarate [mitochondria] + succinate [cytosol] => fumarate [cytosol] + succinate [mitochondria]
   Genes: SLC25A10

702. HMR_6521
   fumarate [cytosol] + thiosulfate [mitochondria] => fumarate [mitochondria] + thiosulfate [cytosol]
   Genes: SLC25A10

703. (reversible)
   fumarate [mitochondria] + malate [cytosol] => fumarate [cytosol] + malate [mitochondria]
   Genes: SLC25A11

704. HMR_8741
   fumarate [cytosol] + sulfite [mitochondria] => fumarate [mitochondria] + sulfite [cytosol]
   Genes: SLC25A10

705. (reversible)
   fumarate [mitochondria] + thiosulfate [cytosol] => fumarate [cytosol] + thiosulfate [mitochondria]
   Genes: SLC25A10

706. HMR_8742
   fumarate [cytosol] + sulfate [mitochondria] => fumarate [mitochondria] + sulfate [cytosol]
   Genes: SLC25A10

707. (reversible)
   fumarate [mitochondria] + sulfite [cytosol] => fumarate [cytosol] + sulfite [mitochondria]
   Genes: SLC25A10

708. (reversible)
   fumarate [cytosol] + Pi [mitochondria] => fumarate [mitochondria] + Pi [cytosol]
   Genes: SLC25A10

709. (reversible)
   fumarate [mitochondria] + sulfate [cytosol] => fumarate [cytosol] + sulfate [mitochondria]
   Genes: SLC25A10

710. HMR_4867
   malate [cytosol] + sulfate [mitochondria] => malate [mitochondria] + sulfate [cytosol]
   Genes: SLC25A10

711. HMR_4865
   malate [mitochondria] + Pi [cytosol] => malate [cytosol] + Pi [mitochondria]
   Genes: SLC25A10

712. HMR_4868
   malate [cytosol] + sulfite [mitochondria] => malate [mitochondria] + sulfite [cytosol]
   Genes: SLC25A10

713. HMR_6291
   H+ [cytosol] + isocitrate [cytosol] + malate [mitochondria] => H+ [mitochondria] + isocitrate [mitochondria] + malate [cytosol]
   Genes: SLC25A1

714. HMR_6297
   isocitrate [mitochondria] + PEP [cytosol] => isocitrate [cytosol] + PEP [mitochondria]
   Genes: SLC25A1

715. HMR_6292
   H+ [cytosol] + isocitrate [cytosol] + oxalate [mitochondria] => H+ [mitochondria] + isocitrate [mitochondria] + oxalate [cytosol]
   Genes: SLC25A1

716. Mitochondrial Carrier (Mc) Tcdb:2.A.29.7.2
   isocitrate [mitochondria] + malate [cytosol] => isocitrate [cytosol] + malate [mitochondria]
   Genes: SLC25A1

717. HMR_6986
   isocitrate [cytosol] => isocitrate [peroxisome]

718. (reversible)
   isocitrate [peroxisome] => isocitrate [cytosol]

719. (reversible)
   citrate [mitochondria] + isocitrate [cytosol] => citrate [cytosol] + isocitrate [mitochondria]
   Genes: SLC25A1

720. Citrate Transport, Mitochondrial, EC 4.2.1.56
   citrate [cytosol] + malate [mitochondria] => citrate [mitochondria] + malate [cytosol]
   Genes: SLC25A1

721. Mitochondrial Carrier (Mc) Tcdb:2.A.29.7.2
   citrate [mitochondria] + oxalate [cytosol] => citrate [cytosol] + oxalate [mitochondria]
   Genes: SLC25A1

722. Mitochondrial Carrier (Mc) Tcdb:2.A.29.7.2
   citrate [cytosol] + succinate [mitochondria] => citrate [mitochondria] + succinate [cytosol]
   Genes: SLC25A1

723. Citrate Transport, Mitochondrial (reversible), EC 4.2.1.56
   citrate [mitochondria] + malate [cytosol] => citrate [cytosol] + malate [mitochondria]
   Genes: SLC25A1

724. (reversible)
   citrate [cytosol] + PEP [mitochondria] => citrate [mitochondria] + PEP [cytosol]
   Genes: SLC25A1

725. Mitochondrial Carrier (Mc) Tcdb:2.A.29.7.2 (reversible)
   citrate [mitochondria] + succinate [cytosol] => citrate [cytosol] + succinate [mitochondria]
   Genes: SLC25A1

726. (reversible)
   cis-aconitate [mitochondria] + citrate [cytosol] => cis-aconitate [cytosol] + citrate [mitochondria]
   Genes: SLC25A1

727. HMR_6294
   cis-aconitate [cytosol] + H+ [cytosol] + succinate [mitochondria] => cis-aconitate [mitochondria] + H+ [mitochondria] + succinate [cytosol]
   Genes: SLC25A1

728. Mitochondrial Carrier (Mc) Tcdb:2.A.29.7.2
   cis-aconitate [mitochondria] + succinate [cytosol] => cis-aconitate [cytosol] + succinate [mitochondria]
   Genes: SLC25A1

729. HMR_6295
   cis-aconitate [cytosol] + H+ [cytosol] + malate [mitochondria] => cis-aconitate [mitochondria] + H+ [mitochondria] + malate [cytosol]
   Genes: SLC25A1

730. Mitochondrial Carrier (Mc) Tcdb:2.A.29.7.2
   cis-aconitate [mitochondria] + malate [cytosol] => cis-aconitate [cytosol] + malate [mitochondria]
   Genes: SLC25A1

731. HMR_6296
   cis-aconitate [cytosol] + H+ [cytosol] + oxalate [mitochondria] => cis-aconitate [mitochondria] + H+ [mitochondria] + oxalate [cytosol]
   Genes: SLC25A1

732. Mitochondrial Carrier (Mc) Tcdb:2.A.29.7.2
   cis-aconitate [mitochondria] + oxalate [cytosol] => cis-aconitate [cytosol] + oxalate [mitochondria]
   Genes: SLC25A1

733. (reversible)
   cis-aconitate [cytosol] + PEP [mitochondria] => cis-aconitate [mitochondria] + PEP [cytosol]
   Genes: SLC25A1

734. (reversible)
   cis-aconitate [mitochondria] + isocitrate [cytosol] => cis-aconitate [cytosol] + isocitrate [mitochondria]
   Genes: SLC25A1

735. Mitochondrial Carrier (Mc) Tcdb:2.A.29.7.2 (reversible)
   AKG [mitochondria] + cis-aconitate [cytosol] => AKG [cytosol] + cis-aconitate [mitochondria]
   Genes: SLC25A1

736. Mitochondrial Carrier (Mc) Tcdb:2.A.29.7.2 (reversible)
   cis-aconitate [cytosol] + succinate [mitochondria] => cis-aconitate [mitochondria] + succinate [cytosol]
   Genes: SLC25A1

737. Mitochondrial Carrier (Mc) Tcdb:2.A.29.7.2
   isocitrate [mitochondria] + succinate [cytosol] => isocitrate [cytosol] + succinate [mitochondria]
   Genes: SLC25A1

738. (reversible)
   isocitrate [cytosol] + PEP [mitochondria] => isocitrate [mitochondria] + PEP [cytosol]
   Genes: SLC25A1

739. Mitochondrial Carrier (Mc) Tcdb:2.A.29.7.2
   isocitrate [mitochondria] + oxalate [cytosol] => isocitrate [cytosol] + oxalate [mitochondria]
   Genes: SLC25A1

740. Mitochondrial Carrier (Mc) Tcdb:2.A.29.7.2 (reversible)
   isocitrate [cytosol] + malate [mitochondria] => isocitrate [mitochondria] + malate [cytosol]
   Genes: SLC25A1

741. HMR_6522
   malate [cytosol] + thiosulfate [mitochondria] => malate [mitochondria] + thiosulfate [cytosol]
   Genes: SLC25A10

742. (reversible)
   malate [mitochondria] + sulfate [cytosol] => malate [cytosol] + sulfate [mitochondria]
   Genes: SLC25A10

743. (reversible)
   malate [cytosol] + Pi [mitochondria] => malate [mitochondria] + Pi [cytosol]
   Genes: SLC25A10

744. (reversible)
   malate [mitochondria] + sulfite [cytosol] => malate [cytosol] + sulfite [mitochondria]
   Genes: SLC25A10

745. HMR_4872
   malonate [cytosol] + sulfite [mitochondria] => malonate [mitochondria] + sulfite [cytosol]
   Genes: SLC25A10

746. HMR_4870
   malonate [mitochondria] + Pi [cytosol] => malonate [cytosol] + Pi [mitochondria]
   Genes: SLC25A10

747. HMR_4871
   malonate [cytosol] + sulfate [mitochondria] => malonate [mitochondria] + sulfate [cytosol]
   Genes: SLC25A10

748. (reversible)
   malonate [mitochondria] + sulfate [cytosol] => malonate [cytosol] + sulfate [mitochondria]
   Genes: SLC25A10

749. (reversible)
   malonate [cytosol] + Pi [mitochondria] => malonate [mitochondria] + Pi [cytosol]
   Genes: SLC25A10

750. (reversible)
   malonate [mitochondria] + sulfite [cytosol] => malonate [cytosol] + sulfite [mitochondria]
   Genes: SLC25A10

751. (reversible)
   succinate [mitochondria] + sulfite [cytosol] => succinate [cytosol] + sulfite [mitochondria]
   Genes: SLC25A10

752. (reversible)
   Pi [mitochondria] + succinate [cytosol] => Pi [cytosol] + succinate [mitochondria]
   Genes: SLC25A10

753. HMR_4862
   Pi [cytosol] + succinate [mitochondria] => Pi [mitochondria] + succinate [cytosol]
   Genes: SLC25A10

754. Mitochondrial Carrier (Mc) Tcdb:2.A.29.7.2 (reversible)
   isocitrate [cytosol] + succinate [mitochondria] => isocitrate [mitochondria] + succinate [cytosol]
   Genes: SLC25A1

755. (No1)
   2 ferricytochrome C [mitochondria] + H2O [cytosol] + sulfite [cytosol] + 9.8853e-06 prot_P51687 [extracellular] => 2 ferrocytochrome C [mitochondria] + 2 H+ [cytosol] + sulfate [cytosol]
   Genes: SUOX

756. (reversible)
   malate [mitochondria] + thiosulfate [cytosol] => malate [cytosol] + thiosulfate [mitochondria]
   Genes: SLC25A10

757. Mitochondrial Carrier (Mc) Tcdb:2.A.29.7.2 (reversible)
   cis-aconitate [cytosol] + malate [mitochondria] => cis-aconitate [mitochondria] + malate [cytosol]
   Genes: SLC25A1

758. Mitochondrial Carrier (Mc) Tcdb:2.A.29.7.2 (reversible)
   AKG [mitochondria] + isocitrate [cytosol] => AKG [cytosol] + isocitrate [mitochondria]
   Genes: SLC25A1

759. Mitochondrial Carrier (Mc) Tcdb:2.A.29.7.2 (reversible)
   isocitrate [cytosol] + oxalate [mitochondria] => isocitrate [mitochondria] + oxalate [cytosol]
   Genes: SLC25A1

760. (reversible)
   oxalate [cytosol] + Pi [mitochondria] => oxalate [mitochondria] + Pi [cytosol]
   Genes: SLC25A10

761. HMR_6331
   oxalate [mitochondria] + Pi [cytosol] => oxalate [cytosol] + Pi [mitochondria]
   Genes: SLC25A10

762. Mitochondrial Carrier (Mc) Tcdb:2.A.29.7.2 (reversible)
   citrate [cytosol] + oxalate [mitochondria] => citrate [mitochondria] + oxalate [cytosol]
   Genes: SLC25A1

763. Mitochondrial Carrier (Mc) Tcdb:2.A.29.7.2 (reversible)
   cis-aconitate [cytosol] + oxalate [mitochondria] => cis-aconitate [mitochondria] + oxalate [cytosol]
   Genes: SLC25A1

764. Mitochondrial Carrier (Mc) Tcdb:2.A.29.7.2 (reversible)
   AKG [mitochondria] + citrate [cytosol] => AKG [cytosol] + citrate [mitochondria]
   Genes: SLC25A1

765. HMR_8076
   2 HCO3- [cytosol] + Na+ [cytosol] => 2 HCO3- [extracellular] + Na+ [extracellular]
   Genes: SLC4A7 or SLC4A4

766. HMR_8077
   3 HCO3- [cytosol] + Na+ [cytosol] => 3 HCO3- [extracellular] + Na+ [extracellular]
   Genes: SLC4A7 or SLC4A4

767. Resistance-Nodulation-Cell Division (Rnd) Tcdb:2.A.60.1.14
   HCO3- [cytosol] + S-glutathionyl-ethacrynic acid [cytosol] + Chenodeoxycholate [extracellular] => HCO3- [extracellular] + S-glutathionyl-ethacrynic acid [extracellular] + Chenodeoxycholate [cytosol]
   Genes: SLCO1A2

768. ATP-Binding Cassette (ABC) Tcdb:3.A.1.208.2
   ATP [cytosol] + H2O [cytosol] + Chenodeoxycholate [cytosol] => ADP [cytosol] + H+ [cytosol] + Pi [cytosol] + Chenodeoxycholate [extracellular]
   Genes: ABCC2

769. Facilitated Diffusion
   Chenodeoxycholate [cytosol] => Chenodeoxycholate [endoplasmic reticulum]

770. Facilitated Diffusion (reversible)
   Chenodeoxycholate [endoplasmic reticulum] => Chenodeoxycholate [cytosol]

771. Formation of Sulfochenodeoxycholate (No1)
   PAPS [cytosol] + Chenodeoxycholate [cytosol] + 0.010381 prot_Q06520 [extracellular] => H+ [cytosol] + PAP [cytosol] + sulfochenodeoxycholate [cytosol]
   Genes: SULT2A1

772. Transport of Bile Acid, Sulfochenodeoxycholate, Active Transport
   ATP [cytosol] + H2O [cytosol] + sulfochenodeoxycholate [cytosol] => ADP [cytosol] + H+ [cytosol] + Pi [cytosol] + sulfochenodeoxycholate [extracellular]
   Genes: ABCC2 or ABCG2 or ABCC4

773. Taurocholic acid 3-sulfate transport via bicarbonate countertransport
   HCO3- [cytosol] + Taurocholic acid 3-sulfate [extracellular] => HCO3- [extracellular] + Taurocholic acid 3-sulfate [cytosol]
   Genes: SLCO1B3

774. Taurocholic acid 3-sulfate ABC bile acid transporter
   ATP [cytosol] + H2O [cytosol] + Taurocholic acid 3-sulfate [cytosol] => ADP [cytosol] + H+ [cytosol] + Pi [cytosol] + Taurocholic acid 3-sulfate [extracellular]
   Genes: ABCC2 or ABCG2 or ABCC4

775. Taurochenodeoxycholic acid 3-sulfate transport via bicarbonate countertransport
   HCO3- [cytosol] + Taurochenodeoxycholic acid 3-sulfate [extracellular] => HCO3- [extracellular] + Taurochenodeoxycholic acid 3-sulfate [cytosol]
   Genes: SLCO1B3

776. Taurochenodeoxycholic acid 3-sulfate ABC bile acid transporter
   ATP [cytosol] + H2O [cytosol] + Taurochenodeoxycholic acid 3-sulfate [cytosol] => ADP [cytosol] + H+ [cytosol] + Pi [cytosol] + Taurochenodeoxycholic acid 3-sulfate [extracellular]
   Genes: ABCC2 or ABCG2 or ABCC4

777. Taurodeoxycholic acid 3-sulfate transport via bicarbonate countertransport
   HCO3- [cytosol] + Taurodeoxycholic acid 3-sulfate [extracellular] => HCO3- [extracellular] + Taurodeoxycholic acid 3-sulfate [cytosol]
   Genes: SLCO1B3

778. Taurodeoxycholic acid 3-sulfate ABC bile acid transporter
   ATP [cytosol] + H2O [cytosol] + Taurodeoxycholic acid 3-sulfate [cytosol] => ADP [cytosol] + H+ [cytosol] + Pi [cytosol] + Taurodeoxycholic acid 3-sulfate [extracellular]
   Genes: ABCC2 or ABCG2 or ABCC4

779. taurohyocholic acid transport via bicarbonate countertransport
   HCO3- [cytosol] + Taurohyocholic acid; N-(3alpha,6alpha,7alpha-Trihydroxy-5beta-cholan-24-oyl)taurine [extracellular] => HCO3- [extracellular] + Taurohyocholic acid; N-(3alpha,6alpha,7alpha-Trihydroxy-5beta-cholan-24-oyl)taurine [cytosol]
   Genes: SLC51A

780. taurohyocholic acid ABC bile acid transporter
   ATP [cytosol] + H2O [cytosol] + Taurohyocholic acid; N-(3alpha,6alpha,7alpha-Trihydroxy-5beta-cholan-24-oyl)taurine [cytosol] => ADP [cytosol] + H+ [cytosol] + Pi [cytosol] + Taurohyocholic acid; N-(3alpha,6alpha,7alpha-Trihydroxy-5beta-cholan-24-oyl)taurine [extracellular]
   Genes: ABCC2

781. Tauroursodeoxycholic acid 3-sulfate transport via bicarbonate countertransport
   HCO3- [cytosol] + Tauroursodeoxycholic acid 3-sulfate [extracellular] => HCO3- [extracellular] + Tauroursodeoxycholic acid 3-sulfate [cytosol]
   Genes: SLCO1B3

782. Tauroursodeoxycholic acid 3-sulfate ABC bile acid transporter
   ATP [cytosol] + H2O [cytosol] + Tauroursodeoxycholic acid 3-sulfate [cytosol] => ADP [cytosol] + H+ [cytosol] + Pi [cytosol] + Tauroursodeoxycholic acid 3-sulfate [extracellular]
   Genes: ABCC2 or ABCG2 or ABCC4

783. Ursocholic acid transport via bicarbonate countertransport
   HCO3- [cytosol] + Ursocholic acid; 3alpha,7beta,12alpha-Trihydroxy-5beta-cholan-24-oic acid; 3alpha,7beta,12alpha-Trihydroxy-5beta-cholanic acid; 7beta-Hydroxyisocholic acid; 7-Epicholic acid [extracellular] => HCO3- [extracellular] + Ursocholic acid; 3alpha,7beta,12alpha-Trihydroxy-5beta-cholan-24-oic acid; 3alpha,7beta,12alpha-Trihydroxy-5beta-cholanic acid; 7beta-Hydroxyisocholic acid; 7-Epicholic acid [cytosol]
   Genes: SLC51A

784. Ursocholic acid ABC bile acid transporter
   ATP [cytosol] + H2O [cytosol] + Ursocholic acid; 3alpha,7beta,12alpha-Trihydroxy-5beta-cholan-24-oic acid; 3alpha,7beta,12alpha-Trihydroxy-5beta-cholanic acid; 7beta-Hydroxyisocholic acid; 7-Epicholic acid [cytosol] => ADP [cytosol] + H+ [cytosol] + Pi [cytosol] + Ursocholic acid; 3alpha,7beta,12alpha-Trihydroxy-5beta-cholan-24-oic acid; 3alpha,7beta,12alpha-Trihydroxy-5beta-cholanic acid; 7beta-Hydroxyisocholic acid; 7-Epicholic acid [extracellular]
   Genes: ABCC2 or ABCC4

785. Ursodeoxycholic acid 3-sulfate transport via bicarbonate countertransport
   HCO3- [cytosol] + Ursodeoxycholic acid 3-sulfate [extracellular] => HCO3- [extracellular] + Ursodeoxycholic acid 3-sulfate [cytosol]
   Genes: SLCO1B3

786. Ursodeoxycholic acid 3-sulfate ABC bile acid transporter
   ATP [cytosol] + H2O [cytosol] + Ursodeoxycholic acid 3-sulfate [cytosol] => ADP [cytosol] + H+ [cytosol] + Pi [cytosol] + Ursodeoxycholic acid 3-sulfate [extracellular]
   Genes: ABCC2 or ABCG2 or ABCC4

787. Ursodeoxycholic acid transport via bicarbonate countertransport
   HCO3- [cytosol] + ursodeoxycholate [extracellular] => HCO3- [extracellular] + ursodeoxycholate [cytosol]
   Genes: SLC51A

788. Transport of Bile Acid, Ursodeoxycholate, Active Transport
   ATP [cytosol] + H2O [cytosol] + ursodeoxycholate [cytosol] => ADP [cytosol] + H+ [cytosol] + Pi [cytosol] + ursodeoxycholate [extracellular]
   Genes: ABCC2 or ABCC4

789. Bicarbonate Transport (HCl/ (Hcl/NaHCO3 Exchange) (reversible)
   chloride [extracellular] + H+ [extracellular] + HCO3- [cytosol] + Na+ [cytosol] => chloride [cytosol] + H+ [cytosol] + HCO3- [extracellular] + Na+ [extracellular]
   Genes: SLC4A8

790. Transport of Taurodeoxycholate, Antiport with Bicarbonate (reversible)
   HCO3- [cytosol] + taurodeoxycholate [extracellular] => HCO3- [extracellular] + taurodeoxycholate [cytosol]

791. HMR_6257
   reverse triiodthyronine [cytosol] => reverse triiodthyronine [extracellular]
   Genes: SLCO4A1

792. (reversible)
   reverse triiodthyronine [extracellular] => reverse triiodthyronine [cytosol]
   Genes: SLCO4A1

793. HMR_8935
   ATP [cytosol] + H2O [cytosol] + prostaglandin E2 [cytosol] => ADP [cytosol] + Pi [cytosol] + prostaglandin E2 [extracellular]
   Genes: ABCC4

794. HMR_6246
   prostaglandin E2 [extracellular] => prostaglandin E2 [cytosol]
   Genes: SLCO3A1

795. Prostaglandine E2 Transport (ATP-Dependent)
   ATP [cytosol] + H2O [cytosol] + prostaglandin E2 [cytosol] => ADP [cytosol] + H+ [cytosol] + Pi [cytosol] + prostaglandin E2 [extracellular]
   Genes: ABCC4

796. Transport of Prostaglandin E2, Endoplasmatic Reticulum (reversible), EC 6.2.1.2
   prostaglandin E2 [cytosol] => prostaglandin E2 [endoplasmic reticulum]

797. Transport of Prostaglandin E2, Endoplasmatic Reticulum, EC 6.2.1.2
   prostaglandin E2 [endoplasmic reticulum] => prostaglandin E2 [cytosol]

798. HMR_6055
   thyroxine [cytosol] => thyroxine [extracellular]
   Genes: SLCO4A1 or SLCO3A1

799. (reversible)
   thyroxine [extracellular] => thyroxine [cytosol]
   Genes: SLCO4A1 or SLCO3A1

800. HMR_5443
   ATP [cytosol] + glutathionyl-leukotriene C4 [cytosol] + H2O [cytosol] => ADP [cytosol] + glutathionyl-leukotriene C4 [extracellular] + Pi [cytosol]
   Genes: ABCC5

801. ATP-Binding Cassette (ABC) Tcdb:3.A.1.208.15, EC 2.3.1.86
   ATP [cytosol] + glutathionyl-leukotriene C4 [cytosol] + H2O [cytosol] => ADP [cytosol] + glutathionyl-leukotriene C4 [extracellular] + H+ [cytosol] + Pi [cytosol]
   Genes: ABCC5

802. HMR_5444
   ATP [cytosol] + H2O [cytosol] + S-glutathionyl-2-4-dinitrobenzene [cytosol] => ADP [cytosol] + Pi [cytosol] + S-glutathionyl-2-4-dinitrobenzene [extracellular]
   Genes: ABCC5

803. ATP-Binding Cassette (ABC) Tcdb:3.A.1.208.15, EC 2.3.1.86
   ATP [cytosol] + H2O [cytosol] + S-glutathionyl-2-4-dinitrobenzene [cytosol] => ADP [cytosol] + H+ [cytosol] + Pi [cytosol] + S-glutathionyl-2-4-dinitrobenzene [extracellular]
   Genes: ABCC5

804. HMR_5445
   ATP [cytosol] + H2O [cytosol] + S-glutathionyl-ethacrynic acid [cytosol] => ADP [cytosol] + Pi [cytosol] + S-glutathionyl-ethacrynic acid [extracellular]
   Genes: ABCC5

805. HMR_6526
   2 chloride [extracellular] + Na+ [extracellular] + NH4+ [extracellular] => 2 chloride [cytosol] + Na+ [cytosol] + NH4+ [cytosol]
   Genes: SLC12A2

806. HMR_6527
   chloride [extracellular] + NH4+ [extracellular] => chloride [cytosol] + NH4+ [cytosol]
   Genes: SLC12A7 or SLC12A4 or SLC12A6

807. HMR_6533
   2 chloride [extracellular] + hydroxide [cytosol] => 2 chloride [cytosol] + hydroxide [extracellular]
   Genes: SLC26A6

808. HMR_7682
   5-formyl-THF [cytosol] + hydroxide [extracellular] => 5-formyl-THF [extracellular] + hydroxide [cytosol]
   Genes: SLC19A1

809. 5-Formyltetrahydrofolate Transport via Anion Exchange
   5-formyl-THF [extracellular] + H2O [cytosol] => 5-formyl-THF [cytosol] + H2O [extracellular]
   Genes: SLC19A1

810. 5-Formyltetrahydrofolate Transport via Anion Exchange (reversible)
   5-formyl-THF [cytosol] + H2O [extracellular] => 5-formyl-THF [extracellular] + H2O [cytosol]
   Genes: SLC19A1

811. (reversible)
   5-formyl-THF [extracellular] + hydroxide [cytosol] => 5-formyl-THF [cytosol] + hydroxide [extracellular]
   Genes: SLC19A1

812. HMR_7683
   5-methyl-THF [cytosol] + hydroxide [extracellular] => 5-methyl-THF [extracellular] + hydroxide [cytosol]
   Genes: SLC19A1

813. 5-Methyltetrahydrofolate Transport via Anion Exchange
   5-methyl-THF [extracellular] + H2O [cytosol] => 5-methyl-THF [cytosol] + H2O [extracellular]
   Genes: SLC19A1

814. 5-Methyltetrahydrofolate Transport via Anion Exchange (reversible)
   5-methyl-THF [cytosol] + H2O [extracellular] => 5-methyl-THF [extracellular] + H2O [cytosol]
   Genes: SLC19A1

815. (reversible)
   5-methyl-THF [extracellular] + hydroxide [cytosol] => 5-methyl-THF [cytosol] + hydroxide [extracellular]
   Genes: SLC19A1

816. HMR_7684
   folate [cytosol] + hydroxide [extracellular] => folate [extracellular] + hydroxide [cytosol]
   Genes: SLC19A1

817. Folate Transport via Anion Antiport, EC 3.1.3.11
   folate [extracellular] + H2O [cytosol] => folate [cytosol] + H2O [extracellular]
   Genes: SLC19A1

818. HMR_5006
   folate [cytosol] => folate [mitochondria]

819. Folate Transport via Anion Antiport (reversible), EC 3.1.3.11
   folate [cytosol] + H2O [extracellular] => folate [extracellular] + H2O [cytosol]
   Genes: SLC19A1

820. Transport of Folate
   folate [extracellular] + H+ [extracellular] => folate [cytosol] + H+ [cytosol]
   Genes: SLC46A1

821. Folate Transport by ABCa11 (arm)
   ATP + folate + H2O => pmet_FOLABCCte  (cytosol)
   Genes: ABCB4 or ABCC2 or ABCC1 or ABCC5 or ABCG2 or ABCC4

822. Folate Transport by ABCa11 (No1)
   9.4162e-05 prot_P21439 [extracellular] + pmet_FOLABCCte [cytosol] => ADP [cytosol] + folate [extracellular] + H+ [cytosol] + Pi [cytosol]
   Genes: ABCB4

823. (reversible)
   folate [extracellular] + hydroxide [cytosol] => folate [cytosol] + hydroxide [extracellular]
   Genes: SLC19A1

824. HMR_7685
   hydroxide [extracellular] + THF [cytosol] => hydroxide [cytosol] + THF [extracellular]
   Genes: SLC19A1

825. HMR_7686
   hydroxide [cytosol] + thiamin-P [extracellular] => hydroxide [extracellular] + thiamin-P [cytosol]
   Genes: SLC19A1

826. HMR_7687
   3 hydroxide [extracellular] + thiamin-PPP [cytosol] => 3 hydroxide [cytosol] + thiamin-PPP [extracellular]
   Genes: SLC19A1

827. Hydroxyprogesterone Transport, Antiport
   20alpha-hydroxy-4-pregnen-3-one [extracellular] + hydroxide [cytosol] => 20alpha-hydroxy-4-pregnen-3-one [cytosol] + hydroxide [extracellular]
   Genes: SLC19A1

828. Hydroxyprogesterone Transport, Antiport (reversible)
   20alpha-hydroxy-4-pregnen-3-one [cytosol] + hydroxide [extracellular] => 20alpha-hydroxy-4-pregnen-3-one [extracellular] + hydroxide [cytosol]
   Genes: SLC19A1

829. Transport by Rfc into Extracellular Space
   hydroxide [cytosol] + 5,10-methylene-THF [extracellular] => 5,10-methylene-THF [cytosol] + hydroxide [extracellular]
   Genes: SLC19A1

830. Transport by Rfc into Extracellular Space (reversible)
   5,10-methylene-THF [cytosol] + hydroxide [extracellular] => hydroxide [cytosol] + 5,10-methylene-THF [extracellular]
   Genes: SLC19A1

831. Transport by Pcet into Extracellular Space
   H+ [extracellular] + 5,10-methylene-THF [extracellular] => 5,10-methylene-THF [cytosol] + H+ [cytosol]
   Genes: SLC46A1

832. Transport by ABCa11 into Extracellular Space (arm)
   5,10-methylene-THF + ATP + H2O => pmet_MLTHFte1  (cytosol)
   Genes: ABCB4 or ABCC2 or ABCC1 or ABCC5 or ABCG2 or ABCC4

833. Transport by ABCa11 into Extracellular Space (No1)
   9.4162e-05 prot_P21439 [extracellular] + pmet_MLTHFte1 [cytosol] => ADP [cytosol] + H+ [cytosol] + Pi [cytosol] + 5,10-methylene-THF [extracellular]
   Genes: ABCB4

834. Transport by ABCa11 into Extracellular Space (No2)
   9.4162e-05 prot_Q92887 [extracellular] + pmet_MLTHFte1 [cytosol] => ADP [cytosol] + H+ [cytosol] + Pi [cytosol] + 5,10-methylene-THF [extracellular]
   Genes: ABCC2

835. Transport by ABCa11 into Extracellular Space (No3)
   9.4162e-05 prot_P33527 [extracellular] + pmet_MLTHFte1 [cytosol] => ADP [cytosol] + H+ [cytosol] + Pi [cytosol] + 5,10-methylene-THF [extracellular]
   Genes: ABCC1

836. Transport by ABCa11 into Extracellular Space (No4)
   9.4162e-05 prot_O15440 [extracellular] + pmet_MLTHFte1 [cytosol] => ADP [cytosol] + H+ [cytosol] + Pi [cytosol] + 5,10-methylene-THF [extracellular]
   Genes: ABCC5

837. Transport by ABCa11 into Extracellular Space (No5)
   9.4162e-05 prot_Q9UNQ0 [extracellular] + pmet_MLTHFte1 [cytosol] => ADP [cytosol] + H+ [cytosol] + Pi [cytosol] + 5,10-methylene-THF [extracellular]
   Genes: ABCG2

838. Transport by ABCa11 into Extracellular Space (No6)
   9.4162e-05 prot_O15439 [extracellular] + pmet_MLTHFte1 [cytosol] => ADP [cytosol] + H+ [cytosol] + Pi [cytosol] + 5,10-methylene-THF [extracellular]
   Genes: ABCC4

839. (reversible)
   hydroxide [cytosol] + THF [extracellular] => hydroxide [extracellular] + THF [cytosol]
   Genes: SLC19A1

840. (reversible)
   hydroxide [extracellular] + thiamin-P [cytosol] => hydroxide [cytosol] + thiamin-P [extracellular]
   Genes: SLC19A1

841. Thiamine Monophosphate Transport in via Anion Antiport
   H2O [cytosol] + thiamin-P [extracellular] => H2O [extracellular] + thiamin-P [cytosol]
   Genes: SLC19A1

842. Thiamine Monophosphate Transport in via Anion Antiport (reversible)
   H2O [extracellular] + thiamin-P [cytosol] => H2O [cytosol] + thiamin-P [extracellular]
   Genes: SLC19A1

843. Tetrahydrofolate Transport via Anion Antiport (reversible)
   H2O [extracellular] + THF [cytosol] => H2O [cytosol] + THF [extracellular]
   Genes: SLC19A1

844. Tetrahydrofolate Transport via Anion Antiport
   H2O [cytosol] + THF [extracellular] => H2O [extracellular] + THF [cytosol]
   Genes: SLC19A1

845. Folate Transport by ABCa11 (No2)
   pmet_FOLABCCte [cytosol] + 9.4162e-05 prot_Q92887 [extracellular] => ADP [cytosol] + folate [extracellular] + H+ [cytosol] + Pi [cytosol]
   Genes: ABCC2

846. Folate Transport by ABCa11 (No3)
   pmet_FOLABCCte [cytosol] + 9.4162e-05 prot_P33527 [extracellular] => ADP [cytosol] + folate [extracellular] + H+ [cytosol] + Pi [cytosol]
   Genes: ABCC1

847. Folate Transport by ABCa11 (No4)
   pmet_FOLABCCte [cytosol] + 9.4162e-05 prot_O15440 [extracellular] => ADP [cytosol] + folate [extracellular] + H+ [cytosol] + Pi [cytosol]
   Genes: ABCC5

848. Folate Transport by ABCa11 (No5)
   pmet_FOLABCCte [cytosol] + 9.4162e-05 prot_Q9UNQ0 [extracellular] => ADP [cytosol] + folate [extracellular] + H+ [cytosol] + Pi [cytosol]
   Genes: ABCG2

849. Folate Transport by ABCa11 (No6)
   pmet_FOLABCCte [cytosol] + 9.4162e-05 prot_O15439 [extracellular] => ADP [cytosol] + folate [extracellular] + H+ [cytosol] + Pi [cytosol]
   Genes: ABCC4

850. HMR_8670
   2 chloride [extracellular] + formate [cytosol] => 2 chloride [cytosol] + formate [extracellular]
   Genes: SLC26A6

851. (reversible)
   formate [extracellular] + retinoate [cytosol] => formate [cytosol] + retinoate [extracellular]
   Genes: SLC16A6 or SLC16A3 or SLC16A1 or SLC16A4 or SLC16A5

852. HMR_4944
   formate [cytosol] => formate [mitochondria]
   Genes: SLC19A1

853. (reversible)
   formate [mitochondria] => formate [cytosol]
   Genes: SLC19A1

854. HMR_4942
   formate [cytosol] => formate [endoplasmic reticulum]
   Genes: SLC19A1

855. (reversible)
   formate [endoplasmic reticulum] => formate [cytosol]
   Genes: SLC19A1

856. HMR_6044
   propanoate [cytosol] + retinoate [extracellular] => propanoate [extracellular] + retinoate [cytosol]
   Genes: SLC16A6 or SLC16A3 or SLC16A1 or SLC16A4 or SLC16A5

857. (reversible)
   propanoate [extracellular] + pyruvate [cytosol] => propanoate [cytosol] + pyruvate [extracellular]
   Genes: SLC16A6 or SLC16A3 or SLC16A1 or SLC16A4 or SLC16A5

858. HMR_6017
   propanoate [cytosol] + pyruvate [extracellular] => propanoate [extracellular] + pyruvate [cytosol]
   Genes: SLC16A6 or SLC16A3 or SLC16A1 or SLC16A4 or SLC16A5

859. (reversible)
   propanoate [extracellular] + retinoate [cytosol] => propanoate [cytosol] + retinoate [extracellular]
   Genes: SLC16A6 or SLC16A3 or SLC16A1 or SLC16A4 or SLC16A5

860. (reversible)
   L-lactate [extracellular] + propanoate [cytosol] => L-lactate [cytosol] + propanoate [extracellular]
   Genes: SLC16A6 or SLC16A3 or SLC16A1 or SLC16A4 or SLC16A5

861. HMR_6049
   L-lactate [cytosol] + retinoate [extracellular] => L-lactate [extracellular] + retinoate [cytosol]
   Genes: SLC16A6 or SLC16A3 or SLC16A1 or SLC16A4 or SLC16A5

862. (reversible)
   butyrate [cytosol] + L-lactate [extracellular] => butyrate [extracellular] + L-lactate [cytosol]
   Genes: SLC16A6 or SLC16A3 or SLC16A1 or SLC16A4 or SLC16A5

863. (reversible)
   butyrate [extracellular] + propanoate [cytosol] => butyrate [cytosol] + propanoate [extracellular]
   Genes: SLC16A6 or SLC16A3 or SLC16A1 or SLC16A4 or SLC16A5

864. (reversible)
   acetoacetate [extracellular] + butyrate [cytosol] => acetoacetate [cytosol] + butyrate [extracellular]
   Genes: SLC16A6 or SLC16A3 or SLC16A1 or SLC16A4 or SLC16A5

865. (reversible)
   butyrate [extracellular] + retinoate [cytosol] => butyrate [cytosol] + retinoate [extracellular]
   Genes: SLC16A6 or SLC16A3 or SLC16A1 or SLC16A4 or SLC16A5

866. Butyrate Transport via Proton Symport, Reversible (reversible)
   butyrate [cytosol] + H+ [cytosol] => butyrate [extracellular] + H+ [extracellular]
   Genes: SLC16A1

867. (arm)
   butyrate => pmet_HMR_0155  (extracellular)
   Genes: FABP3 or SLC27A1 or SLC27A3 or FABP7 or FABP5 or SLC27A4

868. (No1)
   pmet_HMR_0155 [extracellular] + 6.342e-06 prot_P05413 [extracellular] => butyrate [cytosol]
   Genes: FABP3

869. (reversible) (arm)
   butyrate => pmet_HMR_0155_REV  (cytosol)
   Genes: FABP3 or SLC27A1 or SLC27A3 or FABP7 or FABP5 or SLC27A4

870. (reversible) (No1)
   6.342e-06 prot_P05413 [extracellular] + pmet_HMR_0155_REV [cytosol] => butyrate [extracellular]
   Genes: FABP3

871. (reversible) (No2)
   6.342e-06 prot_Q6PCB7 [extracellular] + pmet_HMR_0155_REV [cytosol] => butyrate [extracellular]
   Genes: SLC27A1

872. (reversible) (No3)
   6.342e-06 prot_Q5K4L6 [extracellular] + pmet_HMR_0155_REV [cytosol] => butyrate [extracellular]
   Genes: SLC27A3

873. (reversible) (No4)
   6.342e-06 prot_O15540 [extracellular] + pmet_HMR_0155_REV [cytosol] => butyrate [extracellular]
   Genes: FABP7

874. (reversible) (No5)
   6.342e-06 prot_Q01469 [extracellular] + pmet_HMR_0155_REV [cytosol] => butyrate [extracellular]
   Genes: FABP5

875. (reversible) (No6)
   6.342e-06 prot_Q6P1M0 [extracellular] + pmet_HMR_0155_REV [cytosol] => butyrate [extracellular]
   Genes: SLC27A4

876. (No2)
   6.342e-06 prot_Q6PCB7 [extracellular] + pmet_HMR_0155 [extracellular] => butyrate [cytosol]
   Genes: SLC27A1

877. (No3)
   6.342e-06 prot_Q5K4L6 [extracellular] + pmet_HMR_0155 [extracellular] => butyrate [cytosol]
   Genes: SLC27A3

878. (No4)
   pmet_HMR_0155 [extracellular] + 6.342e-06 prot_O15540 [extracellular] => butyrate [cytosol]
   Genes: FABP7

879. (No5)
   pmet_HMR_0155 [extracellular] + 6.342e-06 prot_Q01469 [extracellular] => butyrate [cytosol]
   Genes: FABP5

880. (No6)
   6.342e-06 prot_Q6P1M0 [extracellular] + pmet_HMR_0155 [extracellular] => butyrate [cytosol]
   Genes: SLC27A4

881. HMR_5411
   H+ [cytosol] + L-lactate [cytosol] => H+ [mitochondria] + L-lactate [mitochondria]
   Genes: SLC16A1

882. (reversible)
   H+ [mitochondria] + L-lactate [mitochondria] => H+ [cytosol] + L-lactate [cytosol]
   Genes: SLC16A1

883. HMR_3007
   H+ [cytosol] + L-lactate [cytosol] => H+ [peroxisome] + L-lactate [peroxisome]
   Genes: SLC16A1

884. (reversible)
   H+ [peroxisome] + L-lactate [peroxisome] => H+ [cytosol] + L-lactate [cytosol]
   Genes: SLC16A1

885. (reversible)
   L-lactate [extracellular] + retinoate [cytosol] => L-lactate [cytosol] + retinoate [extracellular]
   Genes: SLC16A6 or SLC16A3 or SLC16A1 or SLC16A4 or SLC16A5

886. (reversible)
   pyruvate [extracellular] + retinoate [cytosol] => pyruvate [cytosol] + retinoate [extracellular]
   Genes: SLC16A6 or SLC16A3 or SLC16A1 or SLC16A4 or SLC16A5

887. (reversible)
   AKG [extracellular] + retinoate [cytosol] => AKG [cytosol] + retinoate [extracellular]
   Genes: SLC16A6 or SLC16A3 or SLC16A1 or SLC16A4 or SLC16A5

888. HMR_9601
   beta-alanine [extracellular] + chloride [extracellular] + 2 Na+ [extracellular] => beta-alanine [cytosol] + chloride [cytosol] + 2 Na+ [cytosol]
   Genes: SLC6A6 or SLC6A14